One subsystem of 1382923.3 (emmamglass/Bacterial_Pathogens_GENRE_Database), a genome-scale metabolic model of Helicobacter pylori oki154: 4 reactions and 8 genes.
The model file names no subsystems; reactions are grouped by the subsystem or pathway that their identifiers have in BiGG, VMH, KEGG or MetaCyc, so a group may be only a fragment of its pathway.
Identifiers like hhp:HPSH112_05500 are KEGG genes, often of other species, which seem to stand in for this genome's matching genes.

- 2,4-Diamino-6-nitrotoluene <-> 2,4-Diamino-6-hydroxylaminotoluene in the cytosol. rxn07824 (EC 1.12.99.6, 1.2.7.1, 1.2.99.2), encoded by hhp:HPSH112_05500 or ddf:DEFDS_0077 or hpye:HPOKI154_05530 or gsb:GSUB_15850 or hpye:HPOKI154_05525 or heg:HPGAM_05710.
- Trinitrotoluene + 2 NADPH + 2 H+ <-> 4-Hydroxylamino-2,6-dinitrotoluene + H2O + 2 NADP in the cytosol. rxn07804 (EC 1.-.-.-), encoded by hpq:hp2017_09382 or mrs:Murru_2698.
- 2 NADH + 2 H+ + Trinitrotoluene <-> H2O + 2 NAD + 4-Hydroxylamino-2,6-dinitrotoluene in the cytosol. rxn07807 (EC 1.-.-.-), encoded by hpq:hp2017_09382 or mrs:Murru_2698.
- 2 NADH + 2 H+ + Trinitrotoluene <-> 2-Hydroxylamino-4,6-dinitrotoluene + H2O + 2 NAD in the cytosol. rxn07832 (EC 1.-.-.-), encoded by hpq:hp2017_09382 or mrs:Murru_2698.

Genes: hhp:HPSH112_05500, ddf:DEFDS_0077, hpye:HPOKI154_05530, gsb:GSUB_15850, hpye:HPOKI154_05525, heg:HPGAM_05710, hpq:hp2017_09382, mrs:Murru_2698

Subsystem: Nitrotoluene degradation